itaconate biosynthesis I in Vitis vinifera
Subsystem of Vitis_vinifera_SEED_model (dengxiao01/model_contorl), a genome-scale metabolic model of Vitis vinifera. It holds 3 reactions.
The model file names no subsystems; reactions are grouped by the subsystem or pathway that their identifiers have in BiGG, VMH, KEGG or MetaCyc, so a group may be only a fragment of its pathway.

1. CisAconEquiv
   cis-Aconitate [stroma_0] <=> cis-Aconitate [cytosol_0]
   Genes: unknown gene

2. CisAconEquiv
   cis-Aconitate [mitochondria_0] <=> cis-Aconitate [cytosol_0]
   Genes: unknown gene

3. CisAconEquiv
   cis-Aconitate [peroxisome_0] <=> cis-Aconitate [cytosol_0]
   Genes: unknown gene